1343.68 (emmamglass/ProbioticsAndWomensHealth): Vitamin B6 metabolism
Organism: Streptococcus vestibularis
7 reactions and 5 genes.
The model file names no subsystems; reactions are grouped by the subsystem or pathway that their identifiers have in BiGG, VMH, KEGG or MetaCyc, so a group may be only a fragment of its pathway.
Gene identifiers with a prefix, such as stj:SALIVA_1946, appear to be sequence matches in KEGG and can belong to other species.

- 4-(Phosphonooxy)-threonine + H2O => 4-Hydroxy-L-threonine + Phosphate in the cytosol. O-Phospho-4-hydroxy-L-threonine phospho-lyase (adding water) (EC 4.2.3.1), encoded by stj:SALIVA_1946.
- NAD + 4-(Phosphonooxy)-threonine <=> 2-Amino-3-oxo-4-phosphonooxybutyrate + NADH + H+ in the cytosol. NAD-dependent threonine 4-phosphate dehydrogenase (EC 1.1.1.262), encoded by rhj:HZY79_12550.
- H+ + 2-Amino-3-oxo-4-phosphonooxybutyrate => 3-Amino-2-oxopropyl phosphate + CO2 in the cytosol. rxn05116, encoded by rhj:HZY79_12550.
- Pyridoxal + ATP <=> Pyridoxal phosphate + ADP + H+ in the cytosol. Rxnbwi-11.D (EC 2.7.1.35), encoded by ssah:HSISS4_01139 or strs:SSAL8618_00980.
- Pyridoxol + ATP <=> Pyridoxine phosphate + ADP + H+ in the cytosol. 2.7.1.35 (Plastidal) (EC 2.7.1.-), encoded by ssah:HSISS4_01139 or strs:SSAL8618_00980.
- PM + ATP <=> Pyridoxamine phosphate + ADP + H+ in the cytosol. 2.7.1.35 (Plastidal), encoded by ssah:HSISS4_01139 or strs:SSAL8618_00980.
- 4-(Phosphonooxy)-threonine + 2-Oxoglutarate <=> 2-Oxo-3-hydroxy-4-phosphobutanoate + L-Glutamate in the cytosol. O-Phospho-4-hydroxy-L-threonine:2-oxoglutarate aminotransferase (EC 2.6.1.52), encoded by stf:Ssal_00537.

Genes: stj:SALIVA_1946, rhj:HZY79_12550, ssah:HSISS4_01139, strs:SSAL8618_00980, stf:Ssal_00537